# Nicotinate and nicotinamide metabolism - Brachybacterium sp. GU-2
KEGG pathway brac00760
Organism: Brachybacterium sp. GU-2 (Prokaryotes > Bacteria > Actinomycetota > Brachybacterium)
The steps and any description are KEGG's general ones. This genome's genes are matched to them by orthology.
Class: Metabolism > Metabolism of cofactors and vitamins

Reactions:
* Maleamate => Maleic acid. Maleic acid + Ammonia <=> Maleamate + H2O (R03540, EC 3.5.1.107). Catalysed by maleamate amidohydrolase: RBL05_06245.
* Nicotinate D-ribonucleotide <=> Deamino-NAD+. ATP + Nicotinate D-ribonucleotide <=> Diphosphate + Deamino-NAD+ (R03005, EC 2.7.7.18). Catalysed by nicotinate-nucleotide adenylyltransferase: nadD (RBL05_07675).
* Deamino-NAD+ => NAD+. ATP + Deamino-NAD+ + L-Glutamine + H2O <=> AMP + Diphosphate + NAD+ + L-Glutamate (R00257, EC 6.3.5.1). Catalysed by NAD+ synthase (glutamine-hydrolysing): RBL05_13075.
* Succinate semialdehyde => Succinate. Succinate semialdehyde + NAD+ + H2O <=> Succinate + NADH + H+ (R00713, EC 1.2.1.16). Catalysed by succinate-semialdehyde dehydrogenase / glutarate-semialdehyde dehydrogenase: RBL05_14650.
* Succinate semialdehyde => Succinate. Succinate semialdehyde + NADP+ + H2O <=> Succinate + NADPH + H+ (R00714, EC 1.2.1.16, 1.2.1.79). Catalysed by succinate-semialdehyde dehydrogenase / glutarate-semialdehyde dehydrogenase: RBL05_14650.
* Nicotinate D-ribonucleotide <=> Nicotinate. Nicotinate D-ribonucleotide + Diphosphate + ADP + Orthophosphate <=> Nicotinate + 5-Phospho-alpha-D-ribose 1-diphosphate + ATP + H2O + H+ (R01724, EC 6.3.4.21). Catalysed by nicotinate phosphoribosyltransferase: RBL05_08785.
* Nicotinate D-ribonucleotide => Nicotinate D-ribonucleoside. Nicotinate D-ribonucleotide + H2O <=> Nicotinate D-ribonucleoside + Orthophosphate (R03346, EC 3.1.3.5). Catalysed by 5'-nucleotidase: RBL05_05755.
* Nicotinate D-ribonucleoside <=> Nicotinate. Nicotinate D-ribonucleoside + Orthophosphate <=> Nicotinate + alpha-D-Ribose 1-phosphate + H+ (R02295, EC 2.4.2.1). Catalysed by purine-nucleoside phosphorylase: RBL05_09310.
* Deamino-NAD+ => Nicotinate D-ribonucleotide. Deamino-NAD+ + H2O <=> AMP + Nicotinate D-ribonucleotide (R03004, EC 3.6.1.22). Catalysed by NAD+ diphosphatase: nudC (RBL05_03270).
* NAD+ => Nicotinamide D-ribonucleotide. NAD+ + H2O <=> AMP + Nicotinamide D-ribonucleotide (R00103, EC 3.6.1.22). Catalysed by NAD+ diphosphatase: nudC.
* Nicotinamide D-ribonucleotide <=> NAD+. ATP + Nicotinamide D-ribonucleotide <=> Diphosphate + NAD+ (R00137, EC 2.7.7.18). Catalysed by nicotinate-nucleotide adenylyltransferase: nadD.
* NAD+ => NADP+. ATP + NAD+ <=> ADP + NADP+ (R00104, EC 2.7.1.23). Catalysed by NAD+ kinase: RBL05_04925.
* NAD+ => Nicotinamide. NAD+ + Histone N6-acetyl-L-lysine + H2O <=> Nicotinamide + Histone-L-lysine + O-Acetyl-ADP-ribose + H+ (R10633, EC 2.3.1.286). Catalysed by NAD-dependent protein deacetylase/lipoamidase: RBL05_03745.
* NAD+ => Nicotinamide. NAD+ + Protein N6-acetyl-L-lysine + H2O <=> Nicotinamide + Protein lysine + O-Acetyl-ADP-ribose + H+ (R10634, EC 2.3.1.286). Catalysed by NAD-dependent protein deacetylase/lipoamidase: RBL05_03745.
* Nicotinamide D-ribonucleotide => Nicotinamide-beta-riboside. Nicotinamide D-ribonucleotide + H2O <=> Nicotinamide-beta-riboside + Orthophosphate (R02323, EC 3.1.3.5). Catalysed by 5'-nucleotidase: RBL05_05755.
* Nicotinamide-beta-riboside <=> Nicotinamide. Nicotinamide-beta-riboside + Orthophosphate <=> Nicotinamide + alpha-D-Ribose 1-phosphate (R02294, EC 2.4.2.1). Catalysed by purine-nucleoside phosphorylase: RBL05_09310.
